One subsystem of GCF_027687515.1 (pascalaldo/bigg_models_data), a genome-scale metabolic model of an organism or community that the file does not name: 3 reactions and 3 genes.
The model file names no subsystems; reactions are grouped by the subsystem or pathway that their identifiers have in BiGG, VMH, KEGG or MetaCyc, so a group may be only a fragment of its pathway.

reaction | equation | compartment | EC | gene rule | PMID
2 Methylprop 2 enoyl CoA  2 Methylbut 2 enoyl CoA | Trans-2-Methylbut-2-enoyl-CoA + H2O → (S)-3-Hydroxy-2-methylbutyryl-CoA | cytosol | 4.2.1.17 | CLOINNGCF_027687515_18790 | -
3 hydroxyacyl CoA dehydrogenase  2 Methylacetoacetyl CoA | (S)-3-Hydroxy-2-methylbutyryl-CoA + NAD+ ⇌ 2-Methyl-3-acetoacetyl-CoA + H+ + NADH | cytosol | 1.1.1.178, 1.1.1.35 | CLOINNGCF_027687515_10370 | -
2-Methylacetyl-CoA thiolase | 2-Methyl-3-acetoacetyl-CoA + CoA → Acetyl-CoA + Propanoyl-CoA | cytosol | 2.3.1.16, 2.3.1.9 | CLOINNGCF_027687515_18815 | -

Subsystem: Valine, leucine and isoleucine degradation